homocysteine and cysteine interconversion in Phytophthora infestans
Subsystem of phaeogem Phytophthora infestans, a genome-scale metabolic model of Phytophthora infestans. It holds 4 reactions and 11 genes.

reaction | equation | compartment | EC | gene rule | PMID
Beta-cystathionase | L-cystathionine + H2O → L-homocysteine + pyruvate + ammonium | cytosol | - | (PITG_03827T0) or (PITG_13402T0) or (PITG_03678T0) or (PITG_08445T0) or (PITG_03427T0) or (PITG_10590T0) | -
CYSTATHIONINE-BETA-SYNTHASE-RXN | L-serine + L-homocysteine ⇌ L-cystathionine + H2O | cytosol | - | (PITG_13262T0) or (PITG_14697T0 and PITG_13262T0) | -
cystathionine gamma-synthase | O-succinyl-L-homoserine + L-cysteine ⇌ L-cystathionine + succinate + H+ | cytosol | - | (PITG_13402T0) or (PITG_08445T0) or (PITG_04466T0) | -
CYSTAGLY-RXN | L-cystathionine + H2O → L-cysteine + 2-oxobutanoate + ammonium | cytosol | - | (PITG_13402T0) or (PITG_15057T0) or (PITG_13223T0) or (PITG_08445T0) | -